One subsystem of SRR22360827_bin.14 (ParkinsonLab/Chicken_microbiome), a genome-scale metabolic model of an organism or community that the file does not name: 3 reactions.
The model file names no subsystems; reactions are grouped by the subsystem or pathway that their identifiers have in BiGG, VMH, KEGG or MetaCyc, so a group may be only a fragment of its pathway.

1. glutamate racemase, EC 5.1.1.3
   L-Glutamate <-> D-Glutamate  (cytosol)

2. UDP-N-acetylmuramoyl-L-alanine:D-glutamate ligase(ADP-forming), EC 6.3.2.9
   ATP + D-Glutamate + UDP-N-acetylmuramoyl-L-alanine -> H+ + ADP + Phosphate + UDP-N-acetylmuramoyl-L-alanyl-D-glutamate  (cytosol)

3. UDP-N-acetylmuramate:L-alanine ligase (ADP-forming), EC 6.3.2.8
   ATP + L-Alanine + UDP-MurNAc -> H+ + ADP + Phosphate + UDP-N-acetylmuramoyl-L-alanine  (cytosol)

Subsystem: D-Glutamine and D-glutamate metabolism